Sulfur metabolism in Saccharolobus solfataricus P2
Subsystem of KBase model GCF_000007005.1, a genome-scale metabolic model of Saccharolobus solfataricus P2. It holds 4 reactions and 2 genes.
The model file names no subsystems; reactions are grouped by the subsystem or pathway that their identifiers have in BiGG, VMH, KEGG or MetaCyc, so a group may be only a fragment of its pathway.

- APS + trdrd → AMP + H+ + Sulfite + trdox in the cytosol. AMP,sulfite:thioredoxin-disulfide oxidoreductase(adenosine-5'-phosphosulfate-forming) (EC 1.8.4.10), encoded by SSO_RS14135.
- 3 H2O + 3 NADP + H2S ⇌ 3 NADPH + 3 H+ + Sulfite in the cytosol. hydrogen-sulfide:NADP+ oxidoreductase (EC 1.8.1.2, 1.8.2.2), encoded by SSO_RS14130.
- 3-phosphoadenylylsulfate + trdrd → Adenosine 3-5-bisphosphate + H+ + Sulfite + trdox in the cytosol. adenosine 3',5'-bisphosphate,sulfite:oxidized-thioredoxin oxidoreductase (3'-phosphoadenosine-5'-phosphosulfate -forming) (EC 1.8.4.8), encoded by SSO_RS14135.
- NH3 + H+ + 2-Oxobutyrate + H2S → H2O + Homocysteine in the cytosol. L-homocysteine hydrogen-sulfide-lyase (deaminating; 2-oxobutanoate-forming) (EC 4.4.1.2), no gene assigned.

Genes: SSO_RS14135, SSO_RS14130